SRR9219897.asm1 (Gibbons-Lab/2021_microbiome_course_data): Cell Envelope Biosynthesis, Cellulose Metabolism
Organism: an organism or community that the file does not name
3 reactions and 1 gene.
The model file names no subsystems; reactions are grouped by the subsystem or pathway that their identifiers have in BiGG, VMH, KEGG or MetaCyc, so a group may be only a fragment of its pathway.

1. Cellulose synthase  UDP forming (CELLS)
   H2O [cytosol] + 4 UDPglucose [cytosol] -> Cellulose (n=4 repeating units) [periplasm] + 4 H+ [cytosol] + 4 UDP [cytosol]

2. Endo 1 4 D glucanase cellolose (CELASEpp)
   Cellulose (n=4 repeating units) + H2O -> 2 Cellobiose  (periplasm)

3. Beta glucosidase  periplasmic (BGLApp)
   Cellobiose + H2O -> 2 D-Glucose  (periplasm)
   Genes: k141_262_7